One subsystem of blankName (saracardoso/Metabolic_Models), a genome-scale metabolic model of Homo sapiens: 73 reactions and 75 genes.

1. MAR04030, EC 2.7.4.6
   ADP + CTP <=> ATP + CDP  (mitochondria)
   Genes: NME1-NME2 or NME3 or NME4 or NME5 or NME7 or NME6 or NME1 or NME2
   Evidence: PMID 132087

2. MAR04670, EC 2.7.4.6
   ADP + dCTP => ATP + dCDP  (cytosol)
   Genes: NME1-NME2 or NME3 or NME4 or NME5 or NME7 or NME6 or NME1 or NME2
   Evidence: PMID 11768308, 2546816, 2832402 Closed in the default model.

3. MAR04512, EC 2.7.4.14
   ADP + dCDP <=> ATP + dCMP  (cytosol)
   Genes: CMPK1
   Evidence: PMID 10462544, 11912132

4. MAR04510, EC 3.1.3.5
   dCMP + H2O => deoxycytidine + Pi  (cytosol)
   Genes: ACP3 or NT5C2 or NT5C1A or NT5C3A or NT5C or NT5E or NT5C3B or RBAK or NT5C1B or NT5M or NT5C1B-RDH14
   Evidence: PMID 11690631, 17405878, 6284244, 7999131 Closed in the default model.

5. MAR04513, EC 2.7.1.74
   ATP + deoxycytidine => ADP + dCMP + H+  (cytosol)
   Genes: DCK
   Evidence: PMID 12036920, 1657002, 213049, 8399394, 9342341, 9593124

6. MAR04514, EC 3.5.4.14
   deoxycytidine + H2O => deoxyuridine + NH3  (cytosol)
   Genes: AICDA or CDA Closed in the default model.

7. MAR06623, EC 2.7.1.21
   deoxyuridine + dGTP => dGDP + dUMP + H+  (cytosol)
   Genes: TK1
   Evidence: PMID 11812127

8. MAR04642, EC 3.1.3.-
   dUMP + H2O => deoxyuridine + Pi  (cytosol)
   Genes: NT5C or NT5M Closed in the default model.

9. MAR04644, EC 2.1.1.45
   5,10-methylene-THF + dUMP <=> dihydrofolate + dTMP  (cytosol)
   Genes: TYMS
   Evidence: PMID 15375535, 15992031, 34155, 3567221, 8621617

10. MAR04056, EC 3.1.3.5, 3.1.3.35
   dTMP + H2O => Pi + thymidine  (cytosol)
   Genes: ACP3 or NT5C2 or NT5C1A or NT5C3A or NT5C or NT5E or NT5C3B or RBAK or NT5C1B or NT5M or NT5C1B-RDH14
   Evidence: PMID 14235544, 15262124, 15990964 Closed in the default model.

11. MAR04485, EC 2.4.2.1, 2.4.2.4
   2-deoxy-D-ribose-1-phosphate + thymine <=> Pi + thymidine  (cytosol)
   Genes: TYMP or PNP
   Evidence: PMID 15262124, 15990964

12. MAR04637, EC 2.7.4.12, 2.7.4.9
   ADP + dTDP <=> ATP + dTMP  (cytosol)
   Genes: DTYMK
   Evidence: PMID 8845311

13. MAR04675, EC 2.7.4.6
   ATP + dUDP => ADP + dUTP  (mitochondria)
   Genes: NME1-NME2 or NME3 or NME4 or NME5 or NME7 or NME6 or NME1 or NME2
   Evidence: PMID 132087 Closed in the default model.

14. MAR04643, EC 3.6.1.23, 3.6.1.19
   dUTP + H2O => dUMP + H+ + PPi  (mitochondria)
   Genes: ITPA or DUT
   Evidence: PMID 8631816

15. MAR06621, EC 1.17.4.1
   dUTP + H2O + oxidized thioredoxin <=> thioredoxin + UTP  (mitochondria)
   Genes: (RRM2B and TXN2 and RRM1 and RRM2) or (RRM2B and TXN and RRM1 and RRM2)
   Evidence: PMID 6997299, 8483833

16. Ribonucleoside-Diphosphate Reductase, EC 1.17.4.1
   thioredoxin + UTP => dUTP + H2O + oxidized thioredoxin  (mitochondria)
   Evidence: PMID 6997299, 8483833 Closed in the default model.

17. MAR06615, EC 2.7.4.6
   dADP + dTTP => dATP + dTDP  (mitochondria)
   Genes: NME1-NME2 or NME3 or NME4 or NME5 or NME7 or NME6 or NME1 or NME2
   Evidence: PMID 3026468 Closed in the default model.

18. MAR06612, EC 2.7.4.9
   dADP + dTDP <=> dATP + dTMP  (mitochondria)
   Genes: DTYMK
   Evidence: PMID 8024690

19. MAR04484, EC 3.1.3.5, 3.1.3.35
   dTMP + H2O => Pi + thymidine  (mitochondria)
   Genes: ACP3 or NT5C2 or NT5C1A or NT5C3A or NT5C or NT5E or NT5C3B or RBAK or NT5C1B or NT5M or NT5C1B-RDH14
   Evidence: PMID 14235544, 15262124, 15990964 Closed in the default model.

20. DTMP Kinase in Mitochondria
   ATP + dTMP => ADP + dTDP  (mitochondria)
   Genes: DTYMK
   Evidence: PMID 17403938 Closed in the default model.

21. MAR06616, EC 2.7.4.6
   dADP + dTTP => dATP + dTDP  (nucleus)
   Genes: NME1-NME2 or NME3 or NME4 or NME5 or NME7 or NME6 or NME1 or NME2
   Evidence: PMID 3026468 Closed in the default model.

22. MAR03793, EC 2.6.1.40
   2-methyl-3-oxopropanoate + alanine <=> D-3-amino-isobutanoate + pyruvate  (mitochondria)
   Genes: AGXT2
   Evidence: PMID 5773299

23. MAR03931, EC 1.8.1.9
   H+ + NADPH + oxidized thioredoxin => NADP+ + thioredoxin  (cytosol)
   Genes: TXNRD2 or TXNRD3 or TXNRD1
   Evidence: PMID 10462449, 11060283, 15110392

24. MAR04008, EC 2.7.4.14, 2.7.4.4
   ADP + UDP <=> ATP + UMP  (cytosol)
   Genes: CMPK1
   Evidence: PMID 10462544, 11912132, 132087, 7581800, 8867780

25. MAR03970, EC 3.1.3.5
   H2O + UMP => Pi + uridine  (cytosol)
   Genes: NT5C2 or NT5C1A or NT5C3A or NT5C or NT5E or NT5C3B or NT5C1B or NT5M or NT5C1B-RDH14 Closed in the default model.

26. MAR03969, EC 2.7.1.48
   ITP + uridine => H+ + IDP + UMP  (cytosol)
   Genes: UCK1 or UCK2

27. MAR04579, EC 2.4.2.3
   Pi + uridine <=> ribose-1-phosphate + uracil  (cytosol)
   Genes: UPP2 or UPP1
   Evidence: PMID 8339277

28. MAR04343, EC 2.4.2.9
   PRPP + uracil => PPi + UMP  (cytosol)
   Genes: UPRT Closed in the default model.

29. MAR04345, EC 1.3.1.2
   5,6-Dihydrouracil + NADP+ <=> H+ + NADPH + uracil  (cytosol)
   Genes: DPYD
   Evidence: PMID 15450176, 8429016

30. MAR05299, EC 2.7.1.48
   ATP + uridine => ADP + H+ + UMP  (cytosol)
   Genes: UCK1 or UCK2 or UCKL1
   Evidence: PMID 11306702, 9923963

31. MAR05352, EC 2.7.1.48
   dUTP + uridine => dUDP + H+ + UMP  (cytosol)
   Genes: UCK1 or UCK2 or UCKL1
   Evidence: PMID 11306702, 11494055, 64250, 9923963 Closed in the default model.

32. MAR04673, EC 2.7.4.6
   ADP + dUTP <=> ATP + dUDP  (cytosol)
   Genes: NME1-NME2 or NME3 or NME4 or NME5 or NME7 or NME6 or NME1 or NME2
   Evidence: PMID 132087

33. MAR04034, EC 6.3.5.5
   2 ATP + glutamine + H2O + HCO3- => 2 ADP + carbamoyl-phosphate + glutamate + 2 H+ + Pi  (cytosol)
   Genes: CAD
   Evidence: PMID 2472341, 29209, 8089153 Closed in the default model.

34. MAR04050, EC 2.1.3.2
   H+ + N-carbamoyl-L-aspartate + Pi <=> aspartate + carbamoyl-phosphate  (cytosol)
   Genes: CAD
   Evidence: PMID 13319326, 29209

35. MAR04036, EC 4.1.1.23
   H+ + orotidine-5-phosphate => CO2 + UMP  (cytosol)
   Genes: UMPS
   Evidence: PMID 856170, 8631878, 9042911

36. MAR04059, EC 3.6.1.5, 3.6.1.6
   H2O + UDP => H+ + Pi + UMP  (endoplasmic reticulum)
   Genes: ENTPD2 or ENTPD1 or ENTPD3 or CANT1 or ENTPD5 or ENTPD8 or ENTPD4 or ENTPD6
   Evidence: PMID 10858452

37. MAR04060, EC 3.6.1.5, 3.6.1.6
   H2O + UDP => H+ + Pi + UMP  (extracellular)
   Genes: ENTPD2 or ENTPD1 or ENTPD3 or CANT1 or ENTPD5 or ENTPD8 or ENTPD4 or ENTPD6
   Evidence: PMID 10858452 Closed in the default model.

38. MAR04127, EC 3.6.1.8, 3.6.1.9, 3.6.1.45
   H2O + UDP-glucose => glucose-1-phosphate + 2 H+ + UMP  (cytosol)
   Genes: ENPP3 or NUDT14 or ENPP1
   Evidence: PMID 11579996, 11946484, 12429023, 12846830, 1315502, 2822037, 2848456, 3001038, 4403504, 7532398, 7860751, 8001561 Closed in the default model.

39. MAR04177, EC 3.1.3.5
   CMP + H2O => cytidine + Pi  (cytosol)
   Genes: ACP3 or NT5C2 or NT5C1A or NT5C3A or NT5C or NT5E or NT5C3B or RBAK or NT5C1B or NT5M or NT5C1B-RDH14
   Evidence: PMID 7479738 Closed in the default model.

40. MAR04182, EC 2.7.1.-
   cytidine + GTP => CMP + GDP + H+  (cytosol)
   Genes: FAM20B or FN3KRP or NOL9 or FN3K or FGGY Closed in the default model.

41. MAR04580, EC 3.5.4.5
   cytidine + H2O => NH3 + uridine  (cytosol)
   Genes: AICDA or CDA or APOBEC4
   Evidence: PMID 17066440, 17560270, 17640070, 17672864, 18306229 Closed in the default model.

42. MAR04676, EC 2.7.1.48
   cytidine + dUTP => CMP + dUDP + H+  (cytosol)
   Genes: UCK1 or UCK2 or UCKL1
   Evidence: PMID 11306702, 9923963 Closed in the default model.

43. MAR04179, EC 3.1.3.5
   CMP + H2O => cytidine + Pi  (extracellular)
   Genes: ACP3 or NT5C2 or NT5C1A or NT5C3A or NT5C or NT5E or NT5C3B or RBAK or NT5C1B or NT5M or NT5C1B-RDH14
   Evidence: PMID 7479738 Closed in the default model.

44. MAR04192, EC 3.6.1.5
   CTP + H2O => CDP + H+ + Pi  (extracellular)
   Genes: ENTPD1 or ENTPD3 or ENTPD8
   Evidence: PMID 15652174, 16752921, 17095758

45. MAR04183, EC 3.6.1.5
   CDP + H2O => CMP + H+ + Pi  (extracellular)
   Genes: ENTPD1 or ENTPD3 or ENTPD8
   Evidence: PMID 15652174, 16752921, 17095758 Closed in the default model.

46. MAR04210, EC 2.7.1.40
   H+ + PEP + UDP => pyruvate + UTP  (cytosol)
   Genes: PKM or PKLR
   Evidence: PMID 1009117, 7154942 Closed in the default model.

47. MAR04006, EC 2.7.4.6
   ADP + UTP => ATP + UDP  (cytosol)
   Genes: NME1-NME2 or NME3 or NME4 or NME5 or NME7 or NME6 or NME1 or NME2
   Evidence: PMID 132087 Closed in the default model.

48. MAR04032, EC 6.3.4.2
   ATP + NH3 + UTP => ADP + CTP + H+ + Pi  (cytosol)
   Genes: CTPS2 or CTPS1
   Evidence: PMID 10064135, 7695960, 8365402, 932036 Closed in the default model.

49. MAR04028, EC 2.7.4.6
   ADP + CTP => ATP + CDP  (cytosol)
   Genes: NME1-NME2 or NME3 or NME4 or NME5 or NME7 or NME6 or NME1 or NME2
   Evidence: PMID 132087 Closed in the default model.

50. MAR04194, EC 6.3.4.2
   ATP + glutamine + H2O + UTP => ADP + CTP + glutamate + 2 H+ + Pi  (cytosol)
   Genes: CTPS2 or CTPS1
   Evidence: PMID 16820675, 932036 Closed in the default model.

51. MAR04211, EC 3.6.1.19
   H2O + UTP => H+ + PPi + UMP  (extracellular)
   Genes: ITPA
   Evidence: PMID 15652174, 16752921, 17095758

52. MAR04346, EC 3.5.2.2
   5,6-Dihydrouracil + H2O => 3-ureidopropionate + H+  (cytosol)
   Genes: DPYSL2 or DPYSL3 or DPYS
   Evidence: PMID 2827580 Closed in the default model.

53. MAR04470, EC 1.3.1.2
   H+ + NADH + thymine => dihydrothymine + NAD+  (cytosol)
   Genes: DPYD
   Evidence: PMID 1260500, 8615641

54. MAR04736, EC 3.5.2.2
   dihydrothymine + H2O => 3-ureidoisobutyrate + H+  (cytosol)
   Genes: DPYS
   Evidence: PMID 17065093 Closed in the default model.

55. MAR04819, EC 3.5.1.6
   3-ureidoisobutyrate + H+ + H2O => CO2 + D-3-amino-isobutanoate + NH3  (cytosol)
   Genes: UPB1
   Evidence: PMID 10542323, 3678231 Closed in the default model.

56. Beta-Ureidopropionase (D-3-Amino-Isobutanoate Forming), EC 3.5.1.6
   3-ureidoisobutyrate + 2 H+ + H2O => CO2 + D-3-amino-isobutanoate + NH4+  (cytosol)
   Genes: UPB1
   Evidence: PMID 11508704, 5773299 Closed in the default model.

57. MAR04471, EC 1.3.1.2
   H+ + NADH + thymine => dihydrothymine + NAD+  (mitochondria)
   Genes: DPYD
   Evidence: PMID 1260500, 8615641

58. MAR04472, EC 1.3.1.2
   H+ + NADPH + thymine => dihydrothymine + NADP+  (cytosol)
   Genes: DPYD
   Evidence: PMID 15450176

59. MAR04577, EC 2.4.2.10
   orotidine-5-phosphate + PPi <=> orotate + PRPP  (cytosol)
   Genes: UMPS
   Evidence: PMID 6338005

60. MAR04575, EC 1.3.5.2, 1.3.1.14
   (S)-dihydroorotate [cytosol] + ubiquinone [mitochondria] <=> orotate [cytosol] + ubiquinol [mitochondria]
   Genes: DHODH
   Evidence: PMID 184741, 199900, 216313, 2540819, 3733756, 6186531, 7196415, 8925840, 9179295

61. MAR04608, EC 3.5.2.3
   (S)-dihydroorotate + H2O <=> H+ + N-carbamoyl-L-aspartate  (cytosol)
   Genes: CAD
   Evidence: PMID 2903106, 4831620

62. MAR04672, EC 3.5.4.13
   dCTP + H2O => dUTP + NH3  (cytosol) Closed in the default model.

63. DUTP Diphosphatase
   dUTP + H2O => dUMP + H+ + PPi  (cytosol) Closed in the default model.

64. MAR06622, EC 1.17.4.1
   thioredoxin + UTP => dUTP + H2O + oxidized thioredoxin  (nucleus)
   Genes: (RRM2B and TXN2 and RRM1 and RRM2) or (RRM2B and TXN and RRM1 and RRM2)
   Evidence: PMID 6997299, 8483833

65. MAR06624, EC 2.7.1.21
   deoxyuridine + dGTP => dGDP + dUMP + H+  (mitochondria)
   Genes: TK2
   Evidence: PMID 11812127 Closed in the default model.

66. MAR08072
   2-deoxy-D-ribose-1-phosphate + H2O => deoxyribose + Pi  (cytosol) Closed in the default model.

67. MAR08637
   cytosine + H2O => NH3 + uracil  (cytosol)

68. 2-Deoxyguanosine 5-Triphosphate Pyrophosphohydrolase, EC 3.6.1.19
   H2O + dGTP <=> H+ + PPi + dGMP  (extracellular)
   Genes: ITPA
   Evidence: PMID 15652174, 16752921, 17095758

69. DTTP Nucleotidohydrolase, EC 3.6.1.39
   H2O + dTTP => H+ + Pi + dTDP  (extracellular)
   Genes: ENTPD1 or ENTPD3 or ENTPD8
   Evidence: PMID 1320895, 6097526, 6297538 Closed in the default model.

70. DTDP Diphosphohydrolase, EC 3.6.1.5
   H2O + dTDP => H+ + Pi + dTMP  (extracellular)
   Genes: ENTPD1 or ENTPD3 or ENTPD8
   Evidence: PMID 15652174, 16752921, 17095758 Closed in the default model.

71. MAR06614, EC 2.7.4.6
   dADP + dTTP => dATP + dTDP  (cytosol)
   Genes: NME1-NME2 or NME3 or NME4 or NME5 or NME7 or NME6 or NME1 or NME2
   Evidence: PMID 3026468 Closed in the default model.

72. MAR04635, EC 2.7.4.6
   ADP + dTTP <=> ATP + dTDP  (cytosol)
   Genes: NME1-NME2 or NME3 or NME4 or NME5 or NME7 or NME6 or NME1 or NME2
   Evidence: PMID 132087

73. MAR06627, EC 2.7.1.40
   dTDP + H+ + PEP => dTTP + pyruvate  (cytosol)
   Genes: PKM or PKLR
   Evidence: PMID 8967971, 10585400 Closed in the default model.

Genes: NME1-NME2, NME3, NME4, NME5, NME7, NME6, NME1, NME2, AGXT2, TXNRD2, TXNRD3, TXNRD1, UCK1, UCK2, NT5C2, NT5C1A, NT5C3A, NT5C, NT5E, NT5C3B, NT5C1B, NT5M, NT5C1B-RDH14, CMPK1, CTPS2, CTPS1, CAD, UMPS, ACP3, RBAK, ENTPD2, ENTPD1, ENTPD3, CANT1, ENTPD5, ENTPD8, ENTPD4, ENTPD6, ENPP3, NUDT14, ENPP1, FAM20B, FN3KRP, NOL9, FN3K, FGGY, PKM, PKLR, ITPA, UPRT, DPYD, DPYSL2, DPYSL3, DPYS, TYMP, PNP, DCK, AICDA, CDA, UPP2, UPP1, APOBEC4, DHODH, DTYMK, DUT, TYMS, UCKL1, UPB1, RRM2B, TXN2, RRM1, RRM2, TXN, TK1, TK2

Subsystem: Pyrimidine metabolism